Gut microbiome atlas model msp_1093: Aminoacyl-tRNA biosynthesis
Organism: [Clostridium] sp. 27 14 (metagenomic species pangenome msp_1093)
18 reactions.
The model file names no subsystems; reactions are grouped by the subsystem or pathway that their identifiers have in BiGG, VMH, KEGG or MetaCyc, so a group may be only a fragment of its pathway.

reaction | equation | compartment | EC | gene rule | PMID
rxn06280: L-Tyrosine:tRNA(Tyr) ligase (AMP-forming) | ATP + H+ + L-Tyrosine + tRNA(Tyr) -> PPi + AMP + L-Tyrosyl-tRNA(Tyr) | cytosol | 6.1.1.1 | - | -
rxn06300: L-Alanine:tRNA(Ala) ligase (AMP-forming) | ATP + L-Alanine + H+ + tRNA(Ala) -> PPi + AMP + L-Alanyl-tRNA | cytosol | 6.1.1.7 | - | -
rxn06432: L-Arginine:tRNA(Arg) ligase (AMP-forming) | ATP + L-Arginine + H+ + tRNA(Arg) -> PPi + AMP + L-Arginyl-tRNA | cytosol | 6.1.1.19 | - | -
rxn06434: L-Asparagine:tRNA(Asn) ligase (AMP-forming) | ATP + H+ + L-Asparagine + tRNA(Asn) -> PPi + AMP + Asn-tRNA(Asn) | cytosol | 6.1.1.22 | - | -
rxn06435: L-Cysteine:tRNA(Cys) ligase (AMP-forming) | ATP + H+ + L-Cysteine + tRNA(Cys) -> PPi + AMP + L-Cysteinyl-tRNA(Cys) | cytosol | 6.1.1.16 | - | -
rxn06437: L-Glutamine:tRNA(Gln) ligase (AMP-forming) | ATP + L-Glutamine + H+ + tRNA(Gln) -> PPi + AMP + Gln-tRNA(Gln) | cytosol | 6.1.1.18 | - | -
rxn06438: Glycine:tRNA(Gly) ligase (AMP-forming) | ATP + Glycine + H+ + tRNA(Gly) -> PPi + AMP + Glycyl-tRNA(Gly) | cytosol | 6.1.1.14 | - | -
rxn06439: L-Histidine:tRNA(His) ligase (AMP-forming) | ATP + H+ + L-Histidine + tRNA(His) -> PPi + AMP + L-Histidyl-tRNA(His) | cytosol | 6.1.1.21 | - | -
rxn06440: L-Isoleucine:tRNA(Ile) ligase (AMP-forming) | ATP + H+ + L-Isoleucine + tRNA(Ile) -> PPi + AMP + L-Isoleucyl-tRNA(Ile) | cytosol | 6.1.1.5 | - | -
rxn06441: L-Leucine:tRNA(Leu) ligase (AMP-forming) | ATP + H+ + L-Leucine + tRNA(Leu) -> PPi + AMP + L-Leucyl-tRNA | cytosol | 6.1.1.4 | - | -
rxn06443: L-Methionine:tRNAMet ligase (AMP-forming) | ATP + L-Methionine + H+ + tRNA(Met) -> PPi + AMP + L-Methionyl-tRNA | cytosol | 6.1.1.10 | - | -
rxn06444: L-Phenylalanine:tRNA(Ala) ligase (AMP-forming) | ATP + L-Phenylalanine + H+ + tRNA(Phe) -> PPi + AMP + L-Phenylalanyl-tRNA(Phe) | cytosol | 6.1.1.20 | - | -
rxn06445: L-Proline:tRNA(Pro) ligase (AMP-forming) | ATP + H+ + L-Proline + tRNA(Pro) -> PPi + AMP + L-Prolyl-tRNA(Pro) | cytosol | 6.1.1.15 | - | -
rxn06446: L-Serine:tRNA(Ser) ligase (AMP-forming) | ATP + L-Serine + tRNA(Ser) -> PPi + AMP + L-Seryl-tRNA(Ser) | cytosol | 6.1.1.11 | - | -
rxn06447: L-Threonine:tRNA(Thr) ligase (AMP-forming) | ATP + L-Threonine + tRNA(Thr) -> PPi + AMP + L-Threonyl-tRNA(Thr) | cytosol | 6.1.1.3 | - | -
rxn06448: L-Tryptophan -tRNA(Trp) ligase (AMP-forming) | ATP + L-Tryptophan + H+ + tRNA(Trp) -> PPi + AMP + L-Tryptophanyl-tRNA(Trp) | cytosol | 6.1.1.2 | - | -
rxn06449: L-Valine:tRNAVal ligase (AMP-forming) | ATP + H+ + L-Valine + tRNA(Val) -> PPi + AMP + L-Valyl-tRNA(Val) | cytosol | 6.1.1.9 | - | -
rxn06936: L-Aspartate:tRNA(Asp) ligase (AMP-forming) | ATP + L-Aspartate + H+ + tRNA(Asp) -> PPi + AMP + L-Aspartyl-tRNA(Asp) | cytosol | 6.1.1.12, 6.1.1.23 | - | -